AGORA2 Enterococcus faecalis 7330112 3: NAD metabolism
Organism: Enterococcus faecalis 7330112 3
11 reactions and 9 genes.

1. NAD Kinase (NADK), EC 2.7.1.23
   ATP + NAD+ => ADP + H+ + NADP+  (cytosol)
   Genes: Q9S_RS06140

2. NAD kinase (dTTP) (NADK2), EC 2.7.1.23
   dTTP + NAD+ => dTDP + H+ + NADP+  (cytosol)
   Genes: Q9S_RS06140

3. NADH peroxidase (NPR)
   Hydrogen peroxide + H+ + NADH => 2 H2O + NAD+  (cytosol)
   Genes: Q9S_RS09020

4. Purine-Nucleoside Phosphorylase (PNP), EC 2.4.2.-, 2.4.2.1
   phosphate + N-Ribosylnicotinamide <=> H+ + Nicotinamide + alpha-D-Ribose 1-phosphate  (cytosol)
   Genes: (Q9S_RS17450 or Q9S_RS17455) or Q9S_RS17450

5. nicotinamidase (NNAM), EC 3.5.1.19
   H2O + Nicotinamide => Nicotinate + Ammonium  (cytosol)
   Genes: Q9S_RS04050

6. NAPRTase (NAPRT), EC 2.4.2.11
   H+ + Nicotinate + 5-Phospho-alpha-D-ribose 1-diphosphate => Nicotinate D-ribonucleotide + Diphosphate  (cytosol)
   Genes: Q9S_RS06335

7. Nicotinate-Nucleotide Adenylyltransferase (NNATr), EC 2.7.7.1, 2.7.7.18
   ATP + H+ + Nicotinate D-ribonucleotide => Deamino-NAD+ + Diphosphate  (cytosol)
   Genes: 1151199.3.359_4.peg

8. NAD synthase (nh3) (NADS1), EC 6.3.1.5, 6.3.5.1
   ATP + Deamino-NAD+ + Ammonium => AMP + H+ + NAD+ + Diphosphate  (cytosol)
   Genes: 1151199.3.534.peg

9. Nicotinate-nucleotide dimethylbenzimidazole phosphoribosyltransferase (NNDMBRT), EC 2.4.2.21
   5,6-Dimethylbenzimidazole + Nicotinate D-ribonucleotide => N1-(5-Phospho-alpha-D-ribosyl)-5,6-dimethylbenzimidazole + H+ + Nicotinate  (cytosol)

10. nucleotide phosphatase (NP1_r), EC 2.4.2.1
   H+ + Nicotinate + alpha-D-Ribose 1-phosphate <=> Nicotinate D-ribonucleoside + phosphate  (cytosol)
   Genes: Q9S_RS17455 or Q9S_RS17450

11. Nicotinate D-Ribonucleotide Phosphohydrolase (NT5C), EC 3.1.3.-, 3.1.3.5
   H2O + Nicotinate D-ribonucleotide => Nicotinate D-ribonucleoside + phosphate  (cytosol)
   Genes: Q9S_RS17120